One subsystem of filtered-Reactions.tbl (DriesClose/Validation-PaRMMoSaHN), a genome-scale metabolic model of an organism or community that the file does not name: 5 reactions and 1 gene.

- ADP + trdrd => H2O + dADP + trdox in the cytosol. 2'-Deoxyadenosine 5'-diphosphate:oxidized-thioredoxin 2'-oxidoreductase (EC 1.17.4.1), encoded by HFBJIN_01145.
- H2O + trdox + 2'-Deoxyribonucleoside diphosphate <=> trdrd + Ribonucleoside diphosphate in the cytosol. 2'-Deoxyribonucleoside diphosphate:oxidized-thioredoxin 2'-oxidoreductase (EC 1.17.4.1), encoded by HFBJIN_01145.
- GDP + trdrd => H2O + dGDP + trdox in the cytosol. 2'-Deoxyguanosine 5'-diphosphate:oxidized-thioredoxin 2'-oxidoreductase (EC 1.17.4.1), encoded by HFBJIN_01145.
- UDP + trdrd => H2O + dUDP + trdox in the cytosol. 2'-Deoxyuridine 5'-diphosphate:oxidized-thioredoxin 2'-oxidoreductase (EC 1.17.4.1), encoded by HFBJIN_01145.
- CDP + trdrd => H2O + dCDP + trdox in the cytosol. 2'-Deoxycytidine diphosphate:oxidized-thioredoxin 2'-oxidoreductase (EC 1.17.4.1), encoded by HFBJIN_01145.

Subsystem: adenosine deoxyribonucleotides de novo biosynthesis